Organism: Homo sapiens
Category: Metabolic

Summary:
A triglyceride (TG, triacylglycerol, TAG, or triacylglyceride) is an ester derived from glycerol and three fatty acids. Triglycerides are the main constituents of body fat in humans and other animals, as well as vegetable fat. They are also present in the blood to enable the bidirectional transference of adipose fat and blood glucose from the liver, and are a major component of human skin oils. (Wikipedia) De novo biosynthesis of triglycerides is also known as the phosphatidic acid pathway, and it is mainly associated with the liver and adipose tissue. All membrane-localized enzymes are coloured dark green in the image. First, dihydroxyacetone phosphate (or glycerone phosphate) from glycolysis is used by the cytosolic enzyme glycerol-3-phosphate dehydrogenase [NAD(+)] to synthesize sn-glycerol 3-phosphate. Second, the mitochondrial outer membrane enzyme glycerol-3-phosphate acyltransferase esterifies an acyl-group to the sn-1 position of sn-glycerol 3-phosphate to form 1-acyl-sn-glycerol 3-phosphate (lysophosphatidic acid or LPA). The next three steps are localized to the endoplasmic reticulum membrane. The enzyme 1-acyl-sn-glycerol-3-phosphate acyltransferase converts LPA into phosphatidic acid (1,2-diacyl-sn-glycerol 3-phosphate) by esterifying an acyl-group to the sn-2 position of the glycerol backbone. Next, magnesium-dependent phosphatidate phosphatase catalyzes the conversion of phosphatidic acid into diacylglycerol. Last, the enzyme diacylglycerol O-acyltransferase synthesizes triacylglycerol from diacylglycerol and a fatty acyl-CoA.

Steps:
1. NADH + Dihydroxyacetone phosphate + Hydrogen Ion => NAD + Glycerol 3-phosphate; catalysed by Glycerol-3-phosphate dehydrogenase [NAD(+)], cytoplasmic (GPD1)
2. gamma-Linolenoyl-CoA + Glycerol 3-phosphate => Coenzyme A + LPA(18:3(6Z,9Z,12Z)/0:0); catalysed by Glycerol-3-phosphate acyltransferase 1, mitochondrial (GPAM)
3. Stearoyl-CoA + LPA(18:3(6Z,9Z,12Z)/0:0) => Coenzyme A + PA(18:3(6Z,9Z,12Z)/18:0); catalysed by 1-acyl-sn-glycerol-3-phosphate acyltransferase alpha (AGPAT1)
4. PA(18:3(6Z,9Z,12Z)/18:0) + Water => DG(18:3(6Z,9Z,12Z)/18:0/0:0) + Phosphate; catalysed by Phosphatidate phosphatase LPIN1 (LPIN1)
5. alpha-Linolenoyl-CoA + DG(18:3(6Z,9Z,12Z)/18:0/0:0) => Coenzyme A + TG(18:3(6Z,9Z,12Z)/18:0/18:3(9Z,12Z,15Z)); catalysed by Diacylglycerol O-acyltransferase 1 (DGAT1)

Linked pathways:
Glycolysis via Dihydroxyacetone phosphate

Proteins:
Glycerol-3-phosphate acyltransferase 1, mitochondrial (GPAM, Q9HCL2); Glycerol-3-phosphate dehydrogenase [NAD(+)], cytoplasmic (GPD1, P21695); 1-acyl-sn-glycerol-3-phosphate acyltransferase alpha (AGPAT1, Q99943); Diacylglycerol O-acyltransferase 1 (DGAT1, O75907); Phosphatidate phosphatase LPIN1 (LPIN1, Q14693)

Metabolites:
Coenzyme A; DG(18:3(6Z,9Z,12Z)/18:0/0:0); Dihydroxyacetone phosphate; Glycerol 3-phosphate; Hydrogen Ion; LPA(18:3(6Z,9Z,12Z)/0:0); NAD; NADH; PA(18:3(6Z,9Z,12Z)/18:0); Phosphate; Stearoyl-CoA; TG(18:3(6Z,9Z,12Z)/18:0/18:3(9Z,12Z,15Z)); Water; alpha-Linolenoyl-CoA; gamma-Linolenoyl-CoA

References:
PMID 18238778, PMID 21873652, PMID 16214399, PMID 8944226, PMID 24549054, PMID 7772607, PMID 14702039, PMID 17974005

Pathway: De Novo Triacylglycerol Biosynthesis TG(18:3(6Z,9Z,12Z)/18:0/18:3(9Z,12Z,15Z)) (SMP0024462, PW025337)